Path2Models BMID000000141051: genome-scale metabolic model of Burkholderia cenocepacia (strain MC0-3)
Generated automatically from KEGG and MetaCyc with the SuBliMinaL Toolbox for the Path2Models project (PMID 24180668). The file also holds 2404 placeholder transport steps without genes, one for each metabolite, which are not listed.

The model has 2513 reactions, 4745 metabolites and 2655 genes. Metabolites by compartment: intracellular 2356, extracellular 2356, biomass 33.
The model assigns no subsystems; reactions are grouped by the KEGG pathway of their KEGG reaction, so a group may be only a fragment of its pathway. Arrows are two-way because the pipeline did not curate directions.

Subsystems (reactions, genes):
- Reactions with no subsystem: 973, 961
- Purine metabolism: 104, 144
- Arginine and proline metabolism: 73, 176
- Pyrimidine metabolism: 71, 81
- Porphyrin and chlorophyll metabolism: 56, 75
- Pyruvate metabolism: 46, 129
- Fatty acid biosynthesis: 45, 31
- Glycine, serine and threonine metabolism: 44, 92
- Glycolysis / Gluconeogenesis: 41, 126
- Glyoxylate and dicarboxylate metabolism: 38, 119
- Cysteine and methionine metabolism: 38, 58
- Fatty acid degradation: 36, 125
- Amino sugar and nucleotide sugar metabolism: 35, 63
- Tyrosine metabolism: 35, 80
- Valine, leucine and isoleucine degradation: 33, 69
- Alanine, aspartate and glutamate metabolism: 33, 78
- Phenylalanine metabolism: 33, 133
- Phenylalanine, tyrosine and tryptophan biosynthesis: 32, 54
- Methane metabolism: 31, 90
- Carbon fixation pathways in prokaryotes: 31, 137
- Pentose phosphate pathway: 29, 58
- Benzoate degradation: 29, 127
- Propanoate metabolism: 28, 82
- Starch and sucrose metabolism: 27, 40
- Tryptophan metabolism: 27, 96
- Butanoate metabolism: 27, 102
- Folate biosynthesis: 27, 28
- Citrate cycle (TCA cycle): 26, 59
- Aminoacyl-tRNA biosynthesis: 26, 58
- Nicotinate and nicotinamide metabolism: 26, 46
- Fatty acid elongation: 25, 54
- One carbon pool by folate: 25, 28
- Pantothenate and CoA biosynthesis: 25, 61
- Glycerophospholipid metabolism: 25, 50
- Ubiquinone and other terpenoid-quinone biosynthesis: 24, 30
- Valine, leucine and isoleucine biosynthesis: 24, 44
- Vitamin B6 metabolism: 24, 22
- Chlorocyclohexane and chlorobenzene degradation: 22, 31
- Fructose and mannose metabolism: 21, 31
- Xylene degradation: 21, 41
- Glutathione metabolism: 20, 61
- Terpenoid backbone biosynthesis: 20, 29
- Histidine metabolism: 20, 45
- Carbon fixation in photosynthetic organisms: 19, 41
- Inositol phosphate metabolism: 18, 30
- Lipopolysaccharide biosynthesis: 18, 28
- beta-Alanine metabolism: 17, 42
- Nitrogen metabolism: 17, 70
- Lysine biosynthesis: 17, 54
- Toluene degradation: 17, 47
- Biotin metabolism: 17, 21
- Ascorbate and aldarate metabolism: 16, 28
- Aminobenzoate degradation: 16, 57
- Fluorobenzoate degradation: 15, 14
- Galactose metabolism: 14, 21
- Sulfur metabolism: 14, 35
- Cyanoamino acid metabolism: 14, 27
- Peptidoglycan biosynthesis: 14, 23
- Chloroalkane and chloroalkene degradation: 14, 27
- Riboflavin metabolism: 14, 38
- Lysine degradation: 13, 67
- Glycerolipid metabolism: 13, 27
- Limonene and pinene degradation: 13, 10
- Pentose and glucuronate interconversions: 11, 28
- Biosynthesis of unsaturated fatty acids: 11, 26
- Styrene degradation: 11, 35
- Selenocompound metabolism: 11, 21
- Thiamine metabolism: 11, 17
- Dioxin degradation: 10, 42
- Streptomycin biosynthesis: 9, 26
- alpha-Linolenic acid metabolism: 9, 38
- Phenylpropanoid biosynthesis: 8, 7
- Taurine and hypotaurine metabolism: 7, 24
- D-Glutamine and D-glutamate metabolism: 7, 28
- Phosphonate and phosphinate metabolism: 7, 16
- Atrazine degradation: 6, 16
- Naphthalene degradation: 6, 6
- Sesquiterpenoid and triterpenoid biosynthesis: 6, 8
- Steroid degradation: 6, 2
- Synthesis and degradation of ketone bodies: 5, 18
- Geraniol degradation: 5, 9
- C5-Branched dibasic acid metabolism: 5, 13
- Tropane, piperidine and pyridine alkaloid biosynthesis: 5, 9
- Caprolactam degradation: 5, 18
- Carotenoid biosynthesis: 5, 7
- Polycyclic aromatic hydrocarbon degradation: 4, 7
- Polyketide sugar unit biosynthesis: 4, 19
- Arachidonic acid metabolism: 4, 12
- Lipoic acid metabolism: 4, 3
- Glucosinolate biosynthesis: 3, 5
- Isoquinoline alkaloid biosynthesis: 3, 8
- D-Arginine and D-ornithine metabolism: 3, 1
- D-Alanine metabolism: 3, 12
- Butirosin and neomycin biosynthesis: 3, 20
- Sphingolipid metabolism: 3, 2
- Nitrotoluene degradation: 3, 2
- Steroid biosynthesis: 3, 4
- Retinol metabolism: 3, 6
- Biosynthesis of siderophore group nonribosomal peptides: 2, 4
- Tetracycline biosynthesis: 2, 6
- Biosynthesis of type II polyketide products: 2, 16
- Penicillin and cephalosporin biosynthesis: 2, 5
- Novobiocin biosynthesis: 2, 7
- Ethylbenzene degradation: 2, 8
- Ether lipid metabolism: 2, 7
- Glycosphingolipid biosynthesis - ganglio series: 2, 1
- Glycosaminoglycan degradation: 2, 1
- Aflatoxin biosynthesis: 1, 5
- Benzoxazinoid biosynthesis: 1, 3
- Biosynthesis of vancomycin group antibiotics: 1, 5
- Zeatin biosynthesis: 1, 1
- Biosynthesis of ansamycins: 1, 5
- Insect hormone biosynthesis: 1, 0
- Primary bile acid biosynthesis: 1, 1
- Drug metabolism - other enzymes: 1, 1
- Linoleic acid metabolism: 1, 8

Biomass reaction BIOMASS_REACTION: glycine + L-tyrosine zwitterion + L-aspartate(1-) + L-lysinium(1+) + L-threonine zwitterion + L-isoleucine zwitterion + L-leucine zwitterion + L-valine zwitterion + L-argininium(1+) + L-asparagine zwitterion + glutamate(1-) + L-glutamine zwitterion + L-proline + L-histidine zwitterion + L-alanine zwitterion + L-serine + L-cysteine zwitterion + L-methionine zwitterion + L-phenylalanine + L-tryptophan zwitterion + AMP + GMP(3-) + CMP + UMP(2-) + dAMP + dGMP(2-) + dCMP(2-) + dTMP + glycogen + ATP => ADP + phosphate + biomass